MetaCyc:Rubisco shunt in an organism or community that the file does not name
Subsystem of Model Exported from COBRA Toolbox (emilpaulitz/PCM), a genome-scale metabolic model of an organism or community that the file does not name. It holds 20 reactions and 15 genes.

reaction | equation | compartment | EC | gene rule | PMID
Pyr kinase | Adenosine 5-diphosphate + Phosphoenolpyruvate + H+, proton + 0.00453322 prot_G00299 + 0.00474052 prot_G00788 → Adenosine 5-triphosphate + Pyruvate | chloroplast | 2.7.1.40 | ATJea_1G38950 and ATJea_3G32150 | -
Ru5P kinase | Adenosine 5-triphosphate + Ribulose 5-phosphate + 0.0168559 prot_G00212 → Adenosine 5-diphosphate + H+, proton + Ribulose 1,5-bisphosphate | chloroplast | 2.7.1.19 | ATJea_1G38550 | -
Pyr kinase | Adenosine 5-diphosphate + Phosphoenolpyruvate + H+, proton + 0.00474052 prot_G00788 + 0.00459929 prot_G01337 → Adenosine 5-triphosphate + Pyruvate | chloroplast | 2.7.1.40 | ATJea_3G32150 and ATJea_5G51780 | -
D-Fructose 6-phosphate:D-glyceraldehyde-3-phosphate glycolaldehyde transferase (reversible) | 2 H+, proton + Xylulose 5-phosphate + Erythrose 4-phosphate + 0.173234 prot_G00635 → D-Fructose 6-phosphate + Glyceraldehyde 3-phosphate | chloroplast | 2.2.1.1 | ATJea_2G44300 | -
D-Fructose 6-phosphate:D-glyceraldehyde-3-phosphate glycolaldehyde transferase | D-Fructose 6-phosphate + Glyceraldehyde 3-phosphate + 0.173234 prot_G00635 → 2 H+, proton + Xylulose 5-phosphate + Erythrose 4-phosphate | chloroplast | 2.2.1.1 | ATJea_2G44300 | -
D-Fructose 6-phosphate:D-glyceraldehyde-3-phosphate glycolaldehyde transferase (reversible) | 2 H+, proton + Xylulose 5-phosphate + Erythrose 4-phosphate + 0.173354 prot_G00886 → D-Fructose 6-phosphate + Glyceraldehyde 3-phosphate | chloroplast | 2.2.1.1 | ATJea_3G55870 | -
D-Fructose 6-phosphate:D-glyceraldehyde-3-phosphate glycolaldehyde transferase | D-Fructose 6-phosphate + Glyceraldehyde 3-phosphate + 0.173354 prot_G00886 → 2 H+, proton + Xylulose 5-phosphate + Erythrose 4-phosphate | chloroplast | 2.2.1.1 | ATJea_3G55870 | -
sedoheptulose-7-phosphate:D-glyceraldehyde-3-phosphate glyceronetransferase | 2 H+, proton + Glyceraldehyde 3-phosphate + Sedoheptulose 7-phosphate + 0.849979 prot_G01231 → D-Fructose 6-phosphate + Erythrose 4-phosphate | chloroplast | 2.2.1.2 | ATJea_5G21320 | -
sedoheptulose-7-phosphate:D-glyceraldehyde-3-phosphate glyceronetransferase (reversible) | D-Fructose 6-phosphate + Erythrose 4-phosphate + 0.495503 prot_G01231 → 2 H+, proton + Glyceraldehyde 3-phosphate + Sedoheptulose 7-phosphate | chloroplast | 2.2.1.2 | ATJea_5G21320 | -
D-Ribulose-5-phosphate 3-epimerase (reversible) | Xylulose 5-phosphate + 0.000975235 prot_G01526 → Ribulose 5-phosphate | chloroplast | 5.1.3.1 | ATJea_5G60170 | -
D-Ribulose-5-phosphate 3-epimerase | Ribulose 5-phosphate + 0.000975235 prot_G01526 → Xylulose 5-phosphate | chloroplast | 5.1.3.1 | ATJea_5G60170 | -
RuBisCO | H2O, water + Ribulose 1,5-bisphosphate + CO2, carbon dioxide + 1.14905 prot_G00115 + 3.58774 prot_O03042 → 2 H+, proton + 2 3-Phosphoglycerate + rubisco carboxylation/oxygenation constraint | chloroplast | 4.1.1.39 | ATJea_1G59840 and AtCg00490 | -
D-phosphoglycerate 2,3-phosphomutase (reversible) | 3-Phosphoglycerate + 0.0164119 prot_G00327 → 2-Phosphoglycerate | chloroplast | 5.4.2.11, 5.4.2.12 | ATJea_1G30580 | -
2-phospho-D-glycerate hydro-lyase (phosphoenolpyruvate-forming) | 2-Phosphoglycerate + 0.0517645 prot_G00208 → H2O, water + Phosphoenolpyruvate | chloroplast | 4.2.1.11 | ATJea_1G66370 | -
2-phospho-D-glycerate hydro-lyase (phosphoenolpyruvate-forming) (reversible) | H2O, water + Phosphoenolpyruvate + 0.349452 prot_G00208 → 2-Phosphoglycerate | chloroplast | 4.2.1.11 | ATJea_1G66370 | -
D-phosphoglycerate 2,3-phosphomutase | 2-Phosphoglycerate + 0.00271823 prot_G00327 → 3-Phosphoglycerate | chloroplast | 5.4.2.11, 5.4.2.12 | ATJea_1G30580 | -
D-phosphoglycerate 2,3-phosphomutase (reversible) | 3-Phosphoglycerate + 0.0163726 prot_G00315 → 2-Phosphoglycerate | chloroplast | 5.4.2.11, 5.4.2.12 | ATJea_1G70230 | -
D-phosphoglycerate 2,3-phosphomutase | 2-Phosphoglycerate + 0.00271172 prot_G00315 → 3-Phosphoglycerate | chloroplast | 5.4.2.11, 5.4.2.12 | ATJea_1G70230 | -
RuBisCO | H2O, water + Ribulose 1,5-bisphosphate + CO2, carbon dioxide + 1.15244 prot_G01492 + 3.58774 prot_O03042 → 2 H+, proton + 2 3-Phosphoglycerate + rubisco carboxylation/oxygenation constraint | chloroplast | 4.1.1.39 | ATJea_5G38140 and AtCg00490 | -
RuBisCO | H2O, water + Ribulose 1,5-bisphosphate + CO2, carbon dioxide + 1.15257 prot_G01561 + 3.58774 prot_O03042 → 2 H+, proton + 2 3-Phosphoglycerate + rubisco carboxylation/oxygenation constraint | chloroplast | 4.1.1.39 | ATJea_5G38150 and AtCg00490 | -

Genes: ATJea_1G38950, ATJea_3G32150, ATJea_5G51780, ATJea_1G66370, ATJea_2G44300, ATJea_3G55870, ATJea_1G30580, ATJea_1G70230, ATJea_5G60170, ATJea_5G21320, ATJea_1G59840, AtCg00490, ATJea_5G38140, ATJea_5G38150, ATJea_1G38550